One subsystem of B_xylanisolvens (behzadk/ParaGEM), a genome-scale metabolic model of an organism or community that the file does not name: 4 reactions and 2 genes.
The model file names no subsystems; reactions are grouped by the subsystem or pathway that their identifiers have in BiGG, VMH, KEGG or MetaCyc, so a group may be only a fragment of its pathway.

1. Fatty acid biosynthesis (n-C20:0)
   3 H+ + Malonyl-[acyl-carrier protein] + 2 NADPH + Octadecanoyl-ACP (n-C18:0ACP) → Acyl carrier protein + CO2 + H2O + 2 NADP+ + Eicosanoyl-ACP (n-C20:0)  (cytosol)

2. B-ketoacyl synthetase (octadecanoate), EC 2.3.1.41
   Acetyl-CoA + 23 H+ + 8 Malonyl-CoA + 16 NADPH → 8 CO2 + 9 CoA + 7 H2O + 16 NADP+ + Octadecanoate (n-C18:0)  (cytosol)
   Genes: EIY85299_1 and EIY88529_1

3. B-ketoacyl synthetase (n-C18:1)
   Acetyl-CoA + 22 H+ + 8 Malonyl-CoA + 15 NADPH → 8 CO2 + 9 CoA + 7 H2O + 15 NADP+ + Octadecenoate (n-C18:1)  (cytosol)
   Genes: EIY85299_1 and EIY88529_1

4. B-ketoacyl synthetase (n-C16:1)
   Acetyl-CoA + 19 H+ + 7 Malonyl-CoA + 13 NADPH → 7 CO2 + 8 CoA + 6 H2O + Hexadecenoate (n-C16:1) + 13 NADP+  (cytosol)
   Genes: EIY85299_1 and EIY88529_1

Genes: EIY85299_1, EIY88529_1

Subsystem: Fatty acid synthesis